Pentose and glucuronate interconversions in Gordonia polyisoprenivorans (strain DSM 44266 / VH2)
Subsystem of Path2Models BMID000000140683, a genome-scale metabolic model of Gordonia polyisoprenivorans (strain DSM 44266 / VH2). It holds 5 reactions and 10 genes.
The model assigns no subsystems; reactions are grouped by the KEGG pathway of their KEGG reaction, so a group may be only a fragment of its pathway. Arrows are two-way because the pipeline did not curate directions.

1. D-Ribulose-5-phosphate 3-epimerase, EC 5.1.3.1
   D-xylulose 5-phosphate(2-) ⇌ D-ribulose 5-phosphate(2-)  (intracellular)
   Genes: rpe [GPOL_c22620] or MetaCyc_GJWY_2259_MONOMER

2. ATP:D-xylulose 5-phosphotransferase, EC 2.7.1.17
   H(+) + D-xylulose 5-phosphate(2-) + ADP ⇌ ATP + D-Xylulose  (intracellular)
   Genes: GPOL_RS05005 [GPOL_c10000] or GPOL_RS22650 [GPOL_c45120]

3. UTP:alpha-D-glucose-1-phosphate uridylyltransferase, EC 2.7.7.9
   H(+) + diphosphate(3-) + UDP-D-glucose(2-) ⇌ H(+) + UTP (3-) + alpha-D-glucose 1-phosphate(2-)  (intracellular)
   Genes: GPOL_RS06225 [GPOL_c12500]

4. UDP-glucose:NAD+ 6-oxidoreductase, EC 1.1.1.22
   H2O + UDP-D-glucose(2-) + 2 NAD(+) ⇌ 3 H(+) + 2 NADH(2-) + UDP-alpha-D-glucuronate(3-)  (intracellular)
   Genes: GPOL_RS05575 [GPOL_c11130] or GPOL_RS23275 [GPOL_c46360] or MetaCyc_GJWY_1112_MONOMER or MetaCyc_GJWY_4627_MONOMER

5. ATP:L-xylulose 1-phosphotransferase, EC 2.7.1.5
   ATP + L-Xylulose ⇌ ADP + L-Xylulose 1-phosphate  (intracellular)
   Genes: GPOL_RS01160 [GPOL_c02340]

Genes: rpe, MetaCyc_GJWY_2259_MONOMER, GPOL_RS05005, GPOL_RS22650, GPOL_RS06225, GPOL_RS05575, GPOL_RS23275, MetaCyc_GJWY_1112_MONOMER, MetaCyc_GJWY_4627_MONOMER, GPOL_RS01160